Organism: Bacteroides pyogenes DSM 20611 = JCM 6294
Category: Metabolite Pathway / Metabolic
Propagated by homology from SMP0121353

## Description
Fatty acid oxidation is also known as beta-oxidation. Fatty acids are an important energy source because they are anhydrous and can be reduced. Fatty acids are good sources of energy as they yield more energy than carbohydrates. The fatty acid oxidation pathway degrades fatty acids into acetyl-CoA under anaerobic and aerobic conditions. Enzymes of this pathway can process short and long chain fatty acids. The first step in the pathway is the conversion of acyl-CoA to enoyl-CoA. The pathway continues in a cycle, each turn removing two carbon atoms from the input acyl-CoA to produce acetyl-CoA. Each turn also produces NADH.

Pathway: Fatty Acid Oxidation (Steareate) (SMP0376296)